SRR9275104.asm1 (Gibbons-Lab/2021_microbiome_course_data): Transport, Outer Membrane
Organism: an organism or community that the file does not name
18 reactions.
The model file names no subsystems; reactions are grouped by the subsystem or pathway that their identifiers have in BiGG, VMH, KEGG or MetaCyc, so a group may be only a fragment of its pathway.

1. 1,4-alpha-D-glucan transport via diffusion (extracellular to periplasm) irreversible (14GLUCANtexi), EC 2.4.1.161
   1,4-alpha-D-glucan [extracellular space] => 1,4-alpha-D-glucan [periplasm]
   MetaNetX MNXR94694

2. 2 5 diketo D gluconate transport via diffusion  extracellular to periplasm (25DKGLCNtex)
   2,5-diketo-D-gluconate [extracellular space] <=> 2,5-diketo-D-gluconate [periplasm]

3. Ketogluconate transport via diffusion  extracellular to periplasm (2DHGLCNtex)
   2-Dehydro-D-gluconate [extracellular space] <=> 2-Dehydro-D-gluconate [periplasm]
   MetaNetX MNXR94791

4. Protocatechuate outher membrane transport (3_4DHBZt2)
   3,4-Dihydroxybenzoate [extracellular space] <=> 3,4-Dihydroxybenzoate [periplasm]
   MetaNetX MNXR94985

5. 4-Hydroxybenzoate transport (extracellular) (4HBZtex)
   4-Hydroxybenzoate [extracellular space] <=> 4-Hydroxybenzoate [periplasm]
   MetaNetX MNXR95013

6. L Carnosine transport via diffusion  extracellular to periplasm (CARNtex)
   L-Carnosine [extracellular space] <=> L-Carnosine [periplasm]

7. Co transport via diffusion (extracellular to periplasm) (COt_1)
   Carbon monoxide [extracellular space] <=> Carbon monoxide [periplasm]
   Genes: none (spontaneous)
   MetaNetX MNXR96863

8. Creatine transport via diffusion  extracellular to periplasm (CREATtex)
   Creatine cytosol [extracellular space] <=> Creatine cytosol [periplasm]

9. Ferric-dicitrate transport via ton system (extracellular) (FE3DCITtonex)
   Fe(III)dicitrate [extracellular space] + H+ [periplasm] => Fe(III)dicitrate [periplasm] + H+ [cytosol]
   MetaNetX MNXR99509

10. Fe-enterobactin transport via ton system (extracellular) (FEENTERtonex)
   Fe-enterobactin [extracellular space] + H+ [periplasm] => Fe-enterobactin [periplasm] + H+ [cytosol]
   MetaNetX MNXR99549

11. Glutarate transport via diffusion  extracellular to periplasm (GLUTARtex)
   Glutarate [extracellular space] <=> Glutarate [periplasm]

12. MaltoseMaltotriose transport via diffusion (extracellular to periplasm) irreversible (MALTtexi)
   Maltose [extracellular space] => Maltose [periplasm]
   Rhea 33171, 33172; MetaNetX MNXR101364

13. Phenylethanol transport difusion (PEALtex)
   Phenylethyl alcohol [extracellular space] <=> Phenylethyl alcohol [periplasm]

14. R 3 Hydroxy acid transport diffusion C101  extracellular to periplasm (RHA101tex)
   3 Hydroxy 4Z decenic acid [periplasm] <=> 3 Hydroxy 4Z decenic acid [extracellular space]

15. R 3 Hydroxy acid transport diffusion C80  extracellular to periplasm (RHA80tex)
   3 hydroxyoctanoic acid [periplasm] <=> 3 hydroxyoctanoic acid [extracellular space]

16. Salmochelin S4 Fe III transport via ton system extracellular (SALCHS4FEtonex)
   H+ [periplasm] + Salmochelin-S4-Fe-III [extracellular space] => H+ [cytosol] + Salmochelin-S4-Fe-III [periplasm]
   MetaNetX MNXR104258

17. Trinitrotoluene transport via diffusion  extracellular to periplasm  irreversible (TNTtex)
   2 4 6 Trinitrotoluene [extracellular space] => 2 4 6 Trinitrotoluene [periplasm]

18. Uridine transport via diffusion (extracellular to periplasm) (URItex)
   Uridine [extracellular space] <=> Uridine [periplasm]
   MetaNetX MNXR105165